narbomycin, pikromycin and novapikromycin biosynthesis in an organism or community that the file does not name
Subsystem of Generated from BioCyc Pathway/Genome Database (bernardnguyen/RetSynth), a genome-scale metabolic model of an organism or community that the file does not name. It holds 6 reactions and 8 genes.

reaction | equation | compartment | EC | gene rule | PMID
RXN-15105 | malonyl-CoA + 6 (S)-methylmalonyl-CoA + 5 NADPH + 12 H+ => narbonolide + 7 coenzyme A + 7 CO2 + 2 H2O + 5 NADP+ | CCO-CYTOSOL | 2.3.1.240 | (G-17911 and G-17910 and G-17909 and G-17908) or (G-17907) | -
RXN-15102 | dTDP-D-desosamine + narbonolide => narbomycin + dTDP + H+ | CCO-CYTOSOL | 2.4.1.277 | G-17903 and G-17904 | -
RXN-15107 | narbomycin + oxygen + NADPH + H+ => neopikromycin + NADP+ + H2O | CCO-CYTOSOL | 1.14.13.185 | G-17902 | -
RXN-15110 | neopikromycin + oxygen + NADPH + H+ => novapikromycin + NADP+ + H2O | CCO-CYTOSOL | 1.14.13.185 | - | -
RXN-15099 | narbomycin + oxygen + NADPH + H+ => pikromycin + NADP+ + H2O | CCO-CYTOSOL | 1.14.13.185 | G-17902 | -
RXN-15106 | pikromycin + oxygen + NADPH + H+ => novapikromycin + NADP+ + H2O | CCO-CYTOSOL | 1.14.13.185 | G-17902 | -

Genes: G-17911, G-17910, G-17909, G-17908, G-17907, G-17902, G-17903, G-17904